One subsystem of 1150773.3 (emmamglass/PATHGENN), a genome-scale metabolic model of Streptococcus pyogenes JRS4: 4 reactions and 3 genes.
The model file names no subsystems; reactions are grouped by the subsystem or pathway that their identifiers have in BiGG, VMH, KEGG or MetaCyc, so a group may be only a fragment of its pathway.
Identifiers like spa:M6_Spy0384 are KEGG genes, often of other species, which seem to stand in for this genome's matching genes.

1. scyllo-inositol:NADP+ oxidoreductase, EC 1.1.1.-, 1.1.1.371
   scyllo-Inositol + NADP <-> 2-Inosose + NADPH + H+  (cytosol)
   Genes: spa:M6_Spy0384

2. 1D-myo-Inositol 1-phosphate phosphohydrolase, EC 3.1.3.25
   Inositol 1-phosphate + H2O -> L-Inositol + Phosphate  (cytosol)
   Genes: spm:spyM18_1196

3. 1D-myo-Inositol 4-phosphate phosphohydrolase, EC 3.1.3.25
   Inositol 4-phosphate + H2O -> Phosphate + L-Inositol  (cytosol)
   Genes: spm:spyM18_1196

4. D-Chiro-Inositol:Nad+ Oxidoreductase, EC 1.1.1.18, 1.1.1.369
   (+)-chiro-inositol + NAD <-> (2R,3R,4S,5S,6R)-2,3,4,5,6-pentahydroxycyclohexanone + NADH + H+  (cytosol)
   Genes: amyy:YIM_10550

Genes: spa:M6_Spy0384, spm:spyM18_1196, amyy:YIM_10550

Subsystem: Inositol phosphate metabolism